One subsystem of Path2Models BMID000000141068, a genome-scale metabolic model of Bacillus cereus (strain ZK / E33L): 22 reactions and 59 genes.
The model assigns no subsystems; reactions are grouped by the KEGG pathway of their KEGG reaction, so a group may be only a fragment of its pathway. Arrows are two-way because the pipeline did not curate directions.

1. 4-imidazolone-5-propanoate:oxygen oxidoreductase, EC 1.14.13.-, 1.17.3.2
   H2O + dioxygen + 4-Imidazolone-5-propanoate <=> hydrogen peroxide + hydantoin-5-propionate  (intracellular)
   Genes: BCZK3219 or pE33L466_0364

2. 4-imidazolone-5-propanoate amidohydrolase, EC 3.5.2.7
   H(+) + H2O + 4-Imidazolone-5-propanoate <=> H(+) + N-formimidoyl-L-glutamate(1-)  (intracellular)
   Genes: BCZK0424 or BCZK3352 or MetaCyc_GHG7_472_MONOMER or MetaCyc_GHG7_3418_MONOMER

3. N-Formimino-L-glutamate formiminohydrolase, EC 3.5.3.8
   H2O + N-formimidoyl-L-glutamate(1-) <=> formamide + L-glutamate  (intracellular)
   Genes: BCZK3351 or MetaCyc_GHG7_3417_MONOMER

4. 5-Amino-2-oxopentanoate:2-oxoglutarate aminotransferase, EC 2.6.1.9
   3-(imidazol-4-yl)-2-oxopropyl phosphate(2-) + L-glutamate <=> L-histidinol phosphate(1-) + 2-oxoglutarate  (intracellular)
   Genes: BCZK1400 or BCZK2675 or MetaCyc_GHG7_1480_MONOMER or MetaCyc_GHG7_2743_MONOMER

5. R00270
   H(+) + H2O + 4-oxoglutaramate <=> H(+) + NH4(+) + 2-oxoglutarate  (intracellular)

6. L-histidine ammonia-lyase (urocanate-forming), EC 4.3.1.3
   NH4(+) + trans-urocanate <=> L-histidine zwitterion  (intracellular)
   Genes: BCZK3354 or MetaCyc_GHG7_3420_MONOMER

7. L-histidinal:NAD+ oxidoreductase, EC 1.1.1.23
   H2O + L-histidinal + NAD(+) <=> 2 H(+) + NADH(2-) + L-histidine zwitterion  (intracellular)
   Genes: BCZK1291 or MetaCyc_GHG7_1372_MONOMER

8. S-adenosyl-L-methionine:L-histidine N-methyltransferase, EC 2.1.1.-
   H(+) + S-adenosyl-L-homocysteine + N(pros)-methyl-L-histidine <=> L-histidine zwitterion + S-adenosyl-L-methionine  (intracellular)
   Genes: BCZK0400 or BCZK1102 or BCZK1147 or BCZK1326 or BCZK1776 or BCZK2154 or BCZK2230 or BCZK2320 or BCZK2333 or BCZK2527 or BCZK2798 or BCZK3058 or BCZK3071 or BCZK3356 or BCZK4127 or BCZK4500 or BCZK4577 or BCZK4767

9. Imidazole acetaldehyde:NAD+ oxidoreductase, EC 1.2.1.3
   2 H(+) + NADH(2-) + imidazole-4-acetate <=> imidazole-4-acetaldehyde + H2O + NAD(+)  (intracellular)
   Genes: BCZK2556 or BCZK3263 or MetaCyc_GHG7_3330_MONOMER

10. 3-Methylimidazole acetaldehyde:NAD+ oxidoreductase, EC 1.2.1.5
   H2O + 1-methylimidazole-4-acetaldehyde + NAD(+) <=> H(+) + H(+) + NADH(2-) + 3-Methylimidazoleacetic acid  (intracellular)
   Genes: BCZK1178

11. L-Histidinol:NAD+ oxidoreductase, EC 1.1.1.23
   H(+) + NADH(2-) + L-histidinal <=> L-histidinol(1+) + NAD(+)  (intracellular)
   Genes: BCZK1291 or MetaCyc_GHG7_1372_MONOMER

12. L-Histidinol-phosphate phosphohydrolase, EC 3.1.3.15
   L-histidinol(1+) + phosphate <=> L-histidinol phosphate(1-) + H2O  (intracellular)
   Genes: BCZK1298 or MetaCyc_GHG7_1379_MONOMER

13. N-Methylhistamine:oxygen oxidoreductase (deaminating) (copper-containing), EC 1.4.3.4
   H2O + N(tele)-methylhistaminium + dioxygen <=> NH4(+) + hydrogen peroxide + 1-methylimidazole-4-acetaldehyde  (intracellular)
   Genes: BCZK1742 or BCZK1830

14. R04558, EC 2.4.2.-, 4.1.3.-
   H(+) + D-erythro-1-(imidazol-4-yl)glycerol 3-phosphate(2-) + 5-amino-1-(5-phospho-D-ribosyl)imidazole-4-carboxamide(2-) + L-glutamate <=> 5-[(5-phospho-1-deoxy-D-ribulos-1-ylimino)methylamino]-1-(5-phospho-D-ribosyl)imidazole-4-carboxamide + L-glutamine zwitterion  (intracellular)
   Genes: BCZK1295 or BCZK1293 or MetaCyc_GHG7_1374_MONOMER or MetaCyc_GHG7_1376_MONOMER

15. N-(5'-Phospho-D-ribosylformimino)-5-amino-1- (5''-phospho-D-ribosyl)-4-imidazolecarboxamide ketol-isomerase, EC 5.3.1.16
   1-(5-phospho-D-ribosyl)-5-[(5-phospho-D-ribosylamino)methylideneamino]imidazole-4-carboxamide(4-) <=> 5-[(5-phospho-1-deoxy-D-ribulos-1-ylimino)methylamino]-1-(5-phospho-D-ribosyl)imidazole-4-carboxamide  (intracellular)
   Genes: BCZK1294 or MetaCyc_GHG7_1375_MONOMER

16. 5-Formiminotetrahydrofolate:L-glutamate N-formiminotransferase, EC 2.1.2.5, 4.3.1.4
   L-glutamate + 5-formimidoyltetrahydrofolate(2-) <=> N-formimidoyl-L-glutamate(1-) + (6S)-5,6,7,8-tetrahydrofolate  (intracellular)
   Genes: BCZK3351

17. 4,5-Dihydro-4-oxo-5-imidazolepropanoate hydro-lyase, EC 4.2.1.49
   H(+) + 4-Imidazolone-5-propanoate <=> H(+) + H2O + trans-urocanate  (intracellular)
   Genes: BCZK3353 or MetaCyc_GHG7_3419_MONOMER

18. 1-(5-phospho-D-ribosyl)-ATP:diphosphate phospho-alpha-D-ribosyl-transferase, EC 2.4.2.17
   ATP + 5-phosphoribosyl diphosphate <=> diphosphate(3-) + 1-(5-phospho-D-ribosyl)-ATP  (intracellular)
   Genes: BCZK1289 or BCZK1290 or MetaCyc_GHG7_1371_MONOMER

19. Phosphoribosyl-ATP pyrophosphohydrolase, EC 3.6.1.31
   H(+) + diphosphate(3-) + 1-(5-phosphoribosyl)-5'-AMP <=> 1-(5-phospho-D-ribosyl)-ATP + H2O  (intracellular)
   Genes: BCZK1297 or MetaCyc_GHG7_1378_MONOMER

20. D-erythro-1-(Imidazol-4-yl)glycerol 3-phosphate hydro-lyase, EC 4.2.1.19
   3-(imidazol-4-yl)-2-oxopropyl phosphate(2-) + H2O <=> D-erythro-1-(imidazol-4-yl)glycerol 3-phosphate(2-)  (intracellular)
   Genes: BCZK1292 or MetaCyc_GHG7_1373_MONOMER

21. 1-(5-phospho-D-ribosyl)-AMP 1,6-hydrolase, EC 3.5.4.19
   1-(5-phospho-D-ribosyl)-5-[(5-phospho-D-ribosylamino)methylideneamino]imidazole-4-carboxamide(4-) <=> 1-(5-phosphoribosyl)-5'-AMP + H2O  (intracellular)
   Genes: BCZK1296 or MetaCyc_GHG7_1377_MONOMER

22. R04282
   H(+) + H2O + 4-Imidazolone-5-propanoate <=> H(+) + formyl-isoglutamine  (intracellular)

Subsystem: Histidine metabolism